FNED7-bin-9_model_KBase_model (celawson87/reverseEcology): Porphyrin and chlorophyll metabolism
Organism: an organism or community that the file does not name
6 reactions and 9 genes.
The model file names no subsystems; reactions are grouped by the subsystem or pathway that their identifiers have in BiGG, VMH, KEGG or MetaCyc, so a group may be only a fragment of its pathway.

1. L-Glutamate:tRNA(Glu) ligase (AMP-forming), EC 6.1.1.17, 6.1.1.24
   ATP + L-Glutamate + tRNA-Glu => PPi + AMP + H+ + L-Glutamyl-tRNA-Glu  (cytosol_0)
   Genes: FNED7-bin-9.genome.CDS.1396 or FNED7-bin-9.genome.CDS.2342

2. (S)-4-Amino-5-oxopentanoate 4,5-aminomutase, EC 5.4.3.8
   5-Aminolevulinate <=> L-Glutamate1-semialdehyde  (cytosol_0)
   Genes: FNED7-bin-9.genome.CDS.2270 or FNED7-bin-9.genome.CDS.1460

3. protoheme IX farnesyltransferase, EC 2.5.1.-
   H2O + Heme + Farnesyldiphosphate <=> PPi + H+ + hemeO  (cytosol_0)
   Genes: FNED7-bin-9.genome.CDS.1682

4. cobalt precorrin 5A acylhydrolase, EC 3.7.1.12
   H2O + Cobalt-precorrin 5 <=> Acetaldehyde + Cobalt-precorrin 5B  (cytosol_0)
   Genes: FNED7-bin-9.genome.CDS.1622

5. Coproporphyrinogen:oxygen oxidoreductase(decarboxylating), EC 1.3.3.3
   O2 + 2 H+ + CoproporphyrinogenIII <=> 2 H2O + 2 CO2 + ProtoporphyrinogenIX  (cytosol_0)
   Genes: FNED7-bin-9.genome.CDS.2351 or FNED7-bin-9.genome.CDS.1386

6. Protoporphyrinogen-IX:oxygen oxidoreductase, EC 1.3.3.4
   3 O2 + 2 ProtoporphyrinogenIX <=> 6 H2O + 2 Protoporphyrin  (cytosol_0)
   Genes: FNED7-bin-9.genome.CDS.1475